Valine, leucine, and isoleucine metabolism in Salmonella enterica subsp enterica serovar Enteritidis str CDC 2010K 1543
Subsystem of AGORA2 Salmonella enterica subsp enterica serovar Enteritidis str CDC 2010K 1543, a genome-scale metabolic model of Salmonella enterica subsp enterica serovar Enteritidis str CDC 2010K 1543, version 2.01. It holds 31 reactions and 33 genes.

1. acyl-CoA dehydrogenase (Isobutiryl-CoA), EC 1.3.8.1
   2 isobutyryl-CoA(4-) + O2 => 2 2-Methylprop-2-enoyl-CoA + 2 H2O  (cytosol)
   Genes: SEEE1543_RS28465
   MetaNetX MNXR428

2. 2-Methylpropanoyl-coa[c]:(acceptor) 2,3-oxidoreductase, EC 1.3.8.1, 1.3.8.7, 1.3.99.12
   FAD + isobutyryl-CoA(4-) <=> 2-Methylprop-2-enoyl-CoA + FADH2  (cytosol)
   Genes: SEEE1543_RS38330
   MetaNetX MNXR81485

3. dihydroxy-acid dehydratase (2,3-dihydroxy-3-methylbutanoate), EC 4.2.1.9
   (R)-2,3-Dihydroxy-3-methylbutanoate => 3-methyl-2-oxobutanoate + H2O  (cytosol)
   Genes: 882877.3.4018.peg or 882877.3.768.peg
   MetaNetX MNXR68691

4. 3-methyl-2-oxobutanoate synthase, EC 2.3.3.13, 4.1.3.12
   3-Carboxy-3-hydroxy-4-methylpentanoate + CoA + H+ <=> 3-methyl-2-oxobutanoate + Acetyl-CoA + H2O  (cytosol)
   Genes: 882877.3.3354.peg
   MetaNetX MNXR3135

5. Valine Transaminase, EC 2.6.1.42, 2.6.1.6
   2-Oxoglutarate + L-valine <=> 3-methyl-2-oxobutanoate + L-glutamate  (cytosol)
   Genes: 882877.3.4019_18.peg
   KEGG R01214; MetaNetX MNXR96230

6. Valine-pyruvate aminotransferase, reversible, EC 2.6.1.66
   Pyruvate + L-valine <=> 3-methyl-2-oxobutanoate + L-alanine  (cytosol)
   Genes: 882877.3.916.peg
   MetaNetX MNXR5342

7. Isoleucine Transaminase, EC 2.6.1.42
   2-Oxoglutarate + L-isoleucine <=> 3-methyl-2-oxopentanoate + L-glutamate  (cytosol)
   Genes: 882877.3.4019_18.peg
   Rhea 24804; KEGG R02199; MetaNetX MNXR96228

8. 2-oxoisovalerate dehydrogenase (acylating; 3-methyl-2-oxopentanoate), EC 1.2.1.25
   3-methyl-2-oxopentanoate + CoA + NAD+ => 2-methylbutanoyl-CoA(4-) + CO2 + NADH  (cytosol)
   MetaNetX MNXR79602

9. (S)-2-methylbutanoyl-coa[c]:acceptor 2,3-oxidoreductase, EC 1.3.8.1, 1.3.8.7, 1.3.99.12
   2-methylbutanoyl-CoA(4-) + FAD <=> 2-methylcrotonoyl-CoA(4-) + FADH2  (cytosol)
   Genes: SEEE1543_RS38330
   MetaNetX MNXR81481

10. (S)-2-methylbutanoyl-CoA:oxygen 2,3-oxidoreductase, EC 1.3.8.1
   2 2-methylbutanoyl-CoA(4-) + O2 => 2 2-methylcrotonoyl-CoA(4-) + 2 H2O  (cytosol)
   Genes: SEEE1543_RS28465
   MetaNetX MNXR79601

11. Leucine Transaminase, EC 2.6.1.42, 2.6.1.6, 2.6.1.67
   2-Oxoglutarate + L-leucine <=> 4-methyl-2-oxopentanoate + L-glutamate  (cytosol)
   Genes: 882877.3.4019_18.peg
   Rhea 18324; KEGG R01090; MetaNetX MNXR96229

12. 2-oxoisovalerate dehydrogenase (acylating; 4-methyl-2-oxopentaoate), EC 1.2.1.25
   4-methyl-2-oxopentanoate + CoA + NAD+ <=> CO2 + Isovaleryl-CoA + NADH  (cytosol)
   MetaNetX MNXR3955

13. 3 hydroxyisobutyrate dehydrogenase, EC 1.1.1.31
   3-hydroxy-2-methylpropanoate + NAD+ => 2-methyl-3-oxopropanoate + H+ + NADH  (cytosol)
   Genes: SEEE1543_RS42275 or SEEE1543_RS26410
   MetaNetX MNXR2960

14. (2R,3S)-3-methylmalate:NAD+ oxidoreductase
   D-erythro-3-Methylmalate + NAD+ => 2-Oxobutanoate + CO2 + NADH  (cytosol)
   Genes: 882877.3.3353.peg

15. (S)-2-Aceto-2-hydroxybutanoate pyruvate-lyase (carboxylating), EC 2.2.1.6
   2-Oxobutanoate + Hydroxy ethyl Thiamin diphosphate <=> (S)-2-Aceto-2-hydroxybutanoate + Thiamine diphosphate  (cytosol)
   Genes: 882877.3.3356_6.peg or 882877.3.3357_7.peg or 882877.3.3631_7.peg or 882877.3.3632_6.peg or 882877.3.4020_7.peg or 882877.3.4021_6.peg
   MetaNetX MNXR79679

16. (S)-2-Aceto-2-hydroxybutanoate isomerase, EC 1.1.1.86, 5.4.99.3
   (S)-2-Aceto-2-hydroxybutanoate <=> (R)-3-Hydroxy-3-methyl-2-oxopentanoate  (cytosol)
   Genes: SEEE1543_RS42620
   MetaNetX MNXR76597

17. (R)-2,3-Dihydroxy-3-methylpentanoate:NADP+ oxidoreductase, EC 1.1.1.86
   (R)-2,3-Dihydroxy-3-methylpentanoate + NADP+ <=> (R)-3-Hydroxy-3-methyl-2-oxopentanoate + H+ + NADPH  (cytosol)
   Genes: SEEE1543_RS42620
   MetaNetX MNXR83171

18. ketol-acid reductoisomerase (2-Acetolactate), EC 1.1.1.86
   (S)-2-Aceto-2-hydroxybutanoate + H+ + NADPH <=> (R)-2,3-Dihydroxy-3-methylpentanoate + NADP+  (cytosol)
   Genes: 882877.3.4013.peg

19. Dihydroxy-acid dehydratase (2,3-dihydroxy-3-methylpentanoate), EC 4.2.1.9
   (R)-2,3-Dihydroxy-3-methylpentanoate => 3-methyl-2-oxopentanoate + H2O  (cytosol)
   Genes: 882877.3.4018.peg or 882877.3.768.peg
   MetaNetX MNXR79704

20. pyruvatethiamin diphosphate acetaldehydetransferase, EC 2.2.1.6
   H+ + Pyruvate + Thiamine diphosphate => CO2 + Hydroxy ethyl Thiamin diphosphate  (cytosol)
   Genes: SEEE1543_RS26300 or ((SEEE1543_RS40810 or SEEE1543_RS42660 or SEEE1543_RS39545) and (SEEE1543_RS40805 or SEEE1543_RS39550 or SEEE1543_RS42655)) or SEEE1543_RS39735
   MetaNetX MNXR73600

21. 2-Acetolactate pyruvate-lyase (carboxylating), EC 2.2.1.6
   (S)-2-Acetolactate + Thiamine diphosphate <=> Hydroxy ethyl Thiamin diphosphate + Pyruvate  (cytosol)
   Genes: 882877.3.3356_6.peg or 882877.3.3357_7.peg or 882877.3.3631_7.peg or 882877.3.3632_6.peg or 882877.3.4020_7.peg or 882877.3.4021_6.peg
   MetaNetX MNXR70454

22. Lipoamide synthase, EC 1.2.4.1
   S-Acetyldihydrolipoamide + Thiamine diphosphate => Hydroxy ethyl Thiamin diphosphate + lipoamide  (cytosol)
   Genes: SEEE1543_RS39735
   MetaNetX MNXR79609

23. 3-isopropylmalate dehydrogenase (EC 1.1.1.85)
   3-Carboxy-2-hydroxy-4-methylpentanoate + NAD+ <=> 3-Carboxy-4-methyl-2-oxopentanoate + H+ + NADH  (cytosol)
   Genes: 882877.3.3353.peg
   MetaNetX MNXR3132

24. 2-Oxo-4-methyl-3-carboxypentanoate decarboxylation, EC 1.1.1.85
   3-Carboxy-4-methyl-2-oxopentanoate + H+ => 4-methyl-2-oxopentanoate + CO2  (cytosol)
   MetaNetX MNXR3962

25. 3-isopropylmalate dehydratase, EC 4.2.1.33
   3-Carboxy-2-hydroxy-4-methylpentanoate <=> 2-Isopropylmaleate + H2O  (cytosol)
   Genes: 882877.3.1000_15.peg or 882877.3.1001_16.peg or 882877.3.3351_16.peg or 882877.3.3352_15.peg
   MetaNetX MNXR3134

26. 2-isopropylmalate hydratase, EC 4.2.1.33
   2-Isopropylmaleate + H2O <=> 3-Carboxy-3-hydroxy-4-methylpentanoate  (cytosol)
   Genes: 882877.3.1000_15.peg or 882877.3.1001_16.peg or 882877.3.3351_16.peg or 882877.3.3352_15.peg
   MetaNetX MNXR3133

27. ketol-acid reductoisomerase (2,3-dihydroxy-3-methylbutanoate), EC 1.1.1.86
   (R)-2,3-Dihydroxy-3-methylbutanoate + NADP+ <=> (S)-2-Acetolactate + H+ + NADPH  (cytosol)
   Genes: 882877.3.4013.peg
   MetaNetX MNXR69294

28. (S)-2-Acetolactate isomerase, EC 5.4.99.3, 1.1.1.86
   (S)-2-Acetolactate <=> 2-Oxo-3-hydroxyisovalerate  (cytosol)
   Genes: 882877.3.4013.peg
   MetaNetX MNXR74397

29. ketol-acid reductoisomerase (2,3-dihydroxy-3-methylbutanoate), EC 1.1.1.86
   (R)-2,3-Dihydroxy-3-methylbutanoate + NADP+ <=> 2-Oxo-3-hydroxyisovalerate + H+ + NADPH  (cytosol)
   Genes: 882877.3.4013.peg
   MetaNetX MNXR74267

30. 2-Methylacetyl-CoA thiolase, EC 2.3.1.16
   2-methylacetoacetyl-CoA(4-) + CoA => Acetyl-CoA + Propanoyl-CoA  (cytosol)
   Genes: SEEE1543_RS42280 or SEEE1543_RS26405
   MetaNetX MNXR342

31. methylmalonate-semialdehyde dehydrogenase (propanol), EC 1.2.1.27
   CoA + NAD+ + Propanal => H+ + NADH + Propanoyl-CoA  (cytosol)
   Genes: SEEE1543_RS32420
   MetaNetX MNXR3606

Genes: SEEE1543_RS42620, SEEE1543_RS38330, 882877.3.3354.peg, 882877.3.3356_6.peg, 882877.3.3357_7.peg, 882877.3.3631_7.peg, 882877.3.3632_6.peg, 882877.3.4020_7.peg, 882877.3.4021_6.peg, SEEE1543_RS26300, SEEE1543_RS40810, SEEE1543_RS42660, SEEE1543_RS39545, SEEE1543_RS40805, SEEE1543_RS39550, SEEE1543_RS42655, SEEE1543_RS39735, SEEE1543_RS28465, 882877.3.4013.peg, 882877.3.4018.peg, 882877.3.768.peg, SEEE1543_RS42275, SEEE1543_RS26410, 882877.3.4019_18.peg, 882877.3.3353.peg, 882877.3.1000_15.peg, 882877.3.1001_16.peg, 882877.3.3351_16.peg, 882877.3.3352_15.peg, SEEE1543_RS42280, SEEE1543_RS26405, SEEE1543_RS32420, 882877.3.916.peg